One subsystem of SRR9206076.asm1 (Gibbons-Lab/2021_microbiome_course_data), a genome-scale metabolic model of an organism or community that the file does not name: 7 reactions and 7 genes.
The model file names no subsystems; reactions are grouped by the subsystem or pathway that their identifiers have in BiGG, VMH, KEGG or MetaCyc, so a group may be only a fragment of its pathway.

1. Aldehyde dehydrogenase  formaldehyde  NAD, EC 1.2.1.46
   Formaldehyde + H2O + Nicotinamide adenine dinucleotide => Formate + 2 H+ + Nicotinamide adenine dinucleotide - reduced  (cytosol)
   Genes: k141_423_4 or k141_85_82

2. CYTBD2
   2 H+ [cytosol] + Menaquinol 8 [cytosol] + 0.5 O2 [cytosol] => H2O [cytosol] + 2 H+ [extracellular space] + Menaquinone 8 [cytosol]
   Genes: k141_134_118

3. MYCTR
   2 Mycothiol (reduced) + Nicotinamide adenine dinucleotide phosphate <=> H+ + Mycothiol (oxidized - dimer) + Nicotinamide adenine dinucleotide phosphate - reduced  (cytosol)
   Genes: k141_374_31

4. MYCTR2
   Oxidized glutathione + 2 Mycothiol (reduced) => 2 Reduced glutathione + Mycothiol (oxidized - dimer)  (cytosol)
   Genes: k141_374_31

5. Nitronate Monooxygenase
   Ethanolamine + Reduced FMN + O2 => Acetaldehyde + FMN C17H19N4O9P + Nitrite + 6 H+  (cytosol)
   Genes: k141_321_5 or k141_374_44

6. CMCBTFL
   Carboxymycobactin T (R=8 carbon, final carbon is carboxyl group) [cytosol] + Iron (Fe3+) [extracellular space] => Iron(III) chelated carboxymycobactin T (R=8 carbon, final carbon is carboxyl group) [cytosol]
   Genes: k141_65_23

7. CMCBTFU
   Iron(III) chelated carboxymycobactin T (R=8 carbon, final carbon is carboxyl group) => Carboxymycobactin T (R=8 carbon, final carbon is carboxyl group) + Iron (Fe3+) + H+  (cytosol)
   Genes: k141_65_23

Genes: k141_423_4, k141_85_82, k141_65_23, k141_134_118, k141_374_31, k141_321_5, k141_374_44

Subsystem: Redox Metabolism